Terpenoid backbone biosynthesis in Streptococcus agalactiae FSL S3 023
Subsystem of AGORA2 Streptococcus agalactiae FSL S3 023, a genome-scale metabolic model of Streptococcus agalactiae FSL S3 023, version 2.01. It holds 8 reactions and 6 genes.

reaction | equation | compartment | EC | gene rule | PMID
geranylgeranyltranstransferase | 2-trans,6-trans,10-trans-geranylgeranyl diphosphate(3-) + Isopentenyl diphosphate -> all-trans-Pentaprenyl diphosphate + Diphosphate | cytosol | 2.5.1.81 | SAG0036_RS115270 | -
trans-pentaprenyltranstransferase | Isopentenyl diphosphate + all-trans-Pentaprenyl diphosphate -> all-trans-Hexaprenyl diphosphate + Diphosphate | cytosol | 2.5.1.90 | SAG0036_RS115270 | -
trans-hexaprenyltranstransferase | all-trans-Hexaprenyl diphosphate + Isopentenyl diphosphate -> all-trans-Heptaprenyl diphosphate + Diphosphate | cytosol | 2.5.1.30 | SAG0036_RS115270 and unknown gene | -
all-trans-Heptaprenyltransferase | all-trans-Heptaprenyl diphosphate + Isopentenyl diphosphate -> all-trans-Octaprenyl diphosphate + Diphosphate | cytosol | 2.5.1.90 | - | -
dimethylallyl-diphosphate:leachianone-G 2-dimethylallyltransferase | Dimethylallyl diphosphate + Leachianone G <-> Diphosphate + Sophoraflavanone G | cytosol | - | SAG0036_RS114125 | -
2-C-methyl-D-erythritol 4-phosphate cytidylyltransferase | 2-C-methyl-D-erythritol 4-phosphate + CTP + H+ -> 4-(cytidine 5-diphospho)-2-C-methyl-D-erythritol + Diphosphate | cytosol | 2.7.7.60 | SAG0036_RS116700 or WP_001868335.1 | -
4-(cytidine 5-diphospho)-2-C-methyl-D-erythritol kinase | 4-(cytidine 5-diphospho)-2-C-methyl-D-erythritol + ATP -> 2-phospho-4-(cytidine 5-diphospho)-2-C-methyl-D-erythritol + ADP + H+ | cytosol | 2.7.1.148 | SAG0036_RS118140 | -
S-prenyl-L-cysteine:oxygen oxidoreductase | H2O + O2 + Prenyl-L-cysteine -> L-cysteine + Hydrogen peroxide + Prenal | cytosol | - | WP_000438899.1 | -